filtered-Reactions.tbl (DriesClose/Validation-PaRMMoSaHN): guanosine ribonucleotides de novo biosynthesis
Organism: an organism or community that the file does not name
15 reactions and 2 genes.

- ATP + 2'-Deoxy-5-hydroxymethylcytidine-5'-diphosphate <-> ADP + 2'-Deoxy-5-hydroxymethylcytidine-5'-triphosphate in the cytosol. ATP:2'-deoxy-5-hydroxymethylcytidine-5'-diphosphate phosphotransferase (EC 2.7.4.6), encoded by BPNJPA_00845.
- ATP + UDP <-> ADP + UTP in the cytosol. ATP:UDP phosphotransferase (EC 2.7.4.6), encoded by BPNJPA_00845.
- ATP + GDP <-> ADP + GTP in the cytosol. ATP:GDP phosphotransferase (EC 2.7.4.6), encoded by BPNJPA_00845.
- ATP + NDP <-> ADP + NTP in the cytosol. ATP:nucleoside-diphosphate phosphotransferase (EC 2.7.4.6), encoded by BPNJPA_00845.
- ATP + CDP <-> ADP + CTP in the cytosol. ATP:CDP phosphotransferase (EC 2.7.4.6), encoded by BPNJPA_00845.
- ATP + IDP <-> ADP + ITP in the cytosol. ATP:IDP phosphotransferase (EC 2.7.4.6), encoded by BPNJPA_00845.
- ATP + dADP <-> ADP + dATP in the cytosol. ATP:dADP phosphotransferase (EC 2.7.4.6), encoded by BPNJPA_00845.
- NH3 + ATP + XMP -> 3 H+ + AMP + PPi + GMP in the cytosol. Xanthosine-5'-phosphate:ammonia ligase (AMP-forming) (EC 6.3.5.2, 6.3.4.1), encoded by BPNJPA_02080.
- H2O + ATP + L-Glutamine + XMP -> 3 H+ + L-Glutamate + AMP + PPi + GMP in the cytosol. Xanthosine-5'-phosphate:L-glutamine amido-ligase (AMP-forming) (EC 6.3.5.2, 6.3.4.1), encoded by BPNJPA_02080.
- ATP + dGDP <-> ADP + dGTP in the cytosol. ATP:dGDP phosphotransferase (EC 2.7.4.6), encoded by BPNJPA_00845.
- ATP + dTDP <-> ADP + TTP in the cytosol. ATP:dTDP phosphotransferase (EC 2.7.4.6), encoded by BPNJPA_00845.
- ATP + dCDP <-> ADP + dCTP in the cytosol. ATP:dCDP phosphotransferase (EC 2.7.4.6), encoded by BPNJPA_00845.
- ATP + dUDP <-> ADP + dUTP in the cytosol. ATP:dUDP phosphotransferase (EC 2.7.4.6), encoded by BPNJPA_00845.
- ATP + dIDP <-> ADP + dITP in the cytosol. ATP:dIDP phosphotransferase (EC 2.7.4.6), encoded by BPNJPA_00845.
- H2O + ATP + L-Glutamine + 6-Thioxanthine 5'-monophosphate -> 3 H+ + L-Glutamate + AMP + PPi + 6-Thioguanosine monophosphate in the cytosol. 6-thioxanthine 5'-monophosphate:L-glutamine amido-ligase (AMP-forming) (EC 6.3.5.2, 6.3.4.1), encoded by BPNJPA_02080.

Genes: BPNJPA_00845, BPNJPA_02080